Aromatic Compound degradation in an organism or community that the file does not name
Subsystem of PS (uditakankananonononono/mega27-02-virtual-cell), a genome-scale metabolic model of an organism or community that the file does not name. It holds 8 reactions and 1 gene.
The model file names no subsystems; reactions are grouped by the subsystem or pathway that their identifiers have in BiGG, VMH, KEGG or MetaCyc, so a group may be only a fragment of its pathway.

1. Benzyl alcohol dehydrogenase, EC 1.1.1.1, 1.1.1.21, 1.1.1.90
   Benzyl alcohol + NAD+ ⇌ Benzaldehyde + H+ + NADH  (cytosol)

2. Benzaldehyde dehydrogenase, EC 1.2.1.28, 1.2.1.29
   Benzaldehyde + H2O + NAD+ ⇌ Benzoate + 2 H+ + NADH  (cytosol)

3. Benzylsuccinate synthase, EC 4.1.99.11
   Fumarate + Toluene ⇌ Benzylsuccinate  (cytosol)

4. Benzylsuccinate CoA-transferase, EC 2.8.3.15
   Benzylsuccinate + Succinyl-CoA ⇌ Benzylsuccinyl-CoA + Succinate  (cytosol)

5. Benzylsuccinyl-CoA dehydrogenase
   Benzylsuccinyl-CoA + FAD ⇌ FADH2 + E-Phenylitaconyl-CoA  (cytosol)

6. Phenylitaconyl-CoA hydratase, EC 4.2.1.-
   H2O + E-Phenylitaconyl-CoA ⇌ (Hydroxymethylphenyl)succinyl-CoA  (cytosol)

7. 2-[hydroxy(phenyl)methyl]-succinyl-CoA dehydrogenase
   (Hydroxymethylphenyl)succinyl-CoA + NAD+ ⇌ H+ + NADH + O-Succinylbenzoyl-CoA  (cytosol)
   Genes: Dsui_0694

8. P-cresol methylhydroxylase / 4-hydroxybenzyl alcohol dehydrogenase(membrane bound, enzyme)
   4-Hydroxy-benzyl alcohol [periplasm] + Menaquinone 8 [cytosol] → 4-Hydroxybenzaldehyde [periplasm] + Menaquinol 8 [cytosol]